Organism: Bos taurus
Category: Metabolic

Summary:
A triglyceride (TG, triacylglycerol, TAG, or triacylglyceride) is an ester derived from glycerol and three fatty acids. Triglycerides are the main constituents of body fat in humans and other animals, as well as vegetable fat. They are also present in the blood to enable the bidirectional transference of adipose fat and blood glucose from the liver, and are a major component of human skin oils (Wikipedia). De novo biosynthesis of triglycerides is also known as the phosphatidic acid pathway, and it is mainly associated with the liver and adipose tissue. All membrane-localized enzymes are coloured dark green in the image. First, dihydroxyacetone phosphate (or glycerone phosphate) from glycolysis is used by the cytosolic enzyme glycerol-3-phosphate dehydrogenase [NAD(+)] to synthesize sn-glycerol 3-phosphate. Second, the mitochondrial outer membrane enzyme glycerol-3-phosphate acyltransferase esterifies an acyl-group to the sn-1 position of sn-glycerol 3-phosphate to form 1-acyl-sn-glycerol 3-phosphate (lysophosphatidic acid or LPA). The next three steps are localized to the endoplasmic reticulum membrane. The enzyme 1-acyl-sn-glycerol-3-phosphate acyltransferase converts LPA into phosphatidic acid (1,2-diacyl-sn-glycerol 3-phosphate) by esterifying an acyl-group to the sn-2 position of the glycerol backbone. Next, magnesium-dependent phosphatidate phosphatase catalyzes the conversion of phosphatidic acid into diacylglycerol. Last, the enzyme diacylglycerol O-acyltransferase synthesizes triacylglycerol from diacylglycerol and a fatty acyl-CoA.

Proteins:
Glycerol-3-phosphate dehydrogenase [NAD(+)], cytoplasmic (GPD1, Q5EA88); Dihydroxyacetone phosphate acyltransferase (GNPAT, A4IF87); Lipin 1 (LPIN1, E1BPE8); Diacylglycerol O-acyltransferase 1 (DGAT1, Q8MK44); 1-acyl-sn-glycerol-3-phosphate acyltransferase alpha (AGPAT1, Q95JH2)

Metabolites:
Coenzyme A; DG(18:1(11Z)/18:3(9Z,12Z,15Z)/0:0); Dihydroxyacetone phosphate; Glycerol 3-phosphate; Gondoyl-CoA; Hydrogen Ion; LPA(18:1(11Z)/0:0); NAD; NADH; PA(18:1(11Z)/18:3(9Z,12Z,15Z)); Phosphate; TG(18:1(11Z)/18:3(9Z,12Z,15Z)/20:1(11Z)); Water; alpha-Linolenoyl-CoA; cis-Vaccenoyl-CoA

Steps:
1. NADH + Dihydroxyacetone phosphate + Hydrogen Ion => NAD + Glycerol 3-phosphate; enzyme: Glycerol-3-phosphate dehydrogenase [NAD(+)], cytoplasmic (GPD1)
2. Glycerol 3-phosphate + cis-Vaccenoyl-CoA => Coenzyme A + LPA(18:1(11Z)/0:0); enzyme: Dihydroxyacetone phosphate acyltransferase (GNPAT)
3. Transport: LPA(18:1(11Z)/0:0) [Mitochondrial Outer Membrane] => LPA(18:1(11Z)/0:0) [Endoplasmic Reticulum Membrane]
4. alpha-Linolenoyl-CoA + LPA(18:1(11Z)/0:0) => Coenzyme A + PA(18:1(11Z)/18:3(9Z,12Z,15Z)); enzyme: 1-acyl-sn-glycerol-3-phosphate acyltransferase alpha (AGPAT1)
5. Water + PA(18:1(11Z)/18:3(9Z,12Z,15Z)) => DG(18:1(11Z)/18:3(9Z,12Z,15Z)/0:0) + Phosphate; enzyme: Lipin 1 (LPIN1)
6. Gondoyl-CoA + DG(18:1(11Z)/18:3(9Z,12Z,15Z)/0:0) => Coenzyme A + TG(18:1(11Z)/18:3(9Z,12Z,15Z)/20:1(11Z)); enzyme: Diacylglycerol O-acyltransferase 1 (DGAT1)

Linked pathways:
Glycolysis via Dihydroxyacetone phosphate

Pathway: De Novo Triacylglycerol Biosynthesis TG(18:1(11Z)/18:3(9Z,12Z,15Z)/20:1(11Z)) (SMP0074938, PW075954)